# Valine, leucine and isoleucine biosynthesis - Neisseria meningitidis alpha14 (cnl strain)
KEGG pathway nmi00290
Organism: Neisseria meningitidis alpha14 (cnl strain) (Prokaryotes > Bacteria > Betaproteobacteria > Neisseria)
The steps and any description are KEGG's general ones. This genome's genes are matched to them by orthology.
Class: Metabolism > Amino acid metabolism

## Valine/isoleucine biosynthesis, pyruvate => valine / 2-oxobutanoate => isoleucine (module M00019, complete in this genome)
1. Pyruvate => (S)-2-Acetolactate. (S)-2-Acetolactate + CO2 <=> 2 Pyruvate (R00226, EC 2.2.1.6). Catalysed by acetolactate synthase I/II/III large subunit: ilvI (NMO_1388); acetolactate synthase I/III small subunit: ilvH (NMO_1387).
2. (S)-2-Acetolactate <=> 3-Hydroxy-3-methyl-2-oxobutanoic acid (R05071, EC 1.1.1.86). Catalysed by ketol-acid reductoisomerase: ilvC (NMO_1385).
3. 3-Hydroxy-3-methyl-2-oxobutanoic acid <=> (R)-2,3-Dihydroxy-3-methylbutanoate. (R)-2,3-Dihydroxy-3-methylbutanoate + NADP+ <=> 3-Hydroxy-3-methyl-2-oxobutanoic acid + NADPH + H+ (R04440, EC 1.1.1.86). Catalysed by ketol-acid reductoisomerase: ilvC.
* Alternative to steps 2-3: (S)-2-Acetolactate => (R)-2,3-Dihydroxy-3-methylbutanoate. (R)-2,3-Dihydroxy-3-methylbutanoate + NADP+ <=> (S)-2-Acetolactate + NADPH + H+ (R04439, EC 1.1.1.86). Catalysed by ketol-acid reductoisomerase: ilvC.
4. (R)-2,3-Dihydroxy-3-methylbutanoate => 3-Methyl-2-oxobutanoic acid. (R)-2,3-Dihydroxy-3-methylbutanoate <=> 3-Methyl-2-oxobutanoic acid + H2O (R04441, EC 4.2.1.9). Catalysed by dihydroxy-acid dehydratase: ilvD (NMO_1006).
5. 3-Methyl-2-oxobutanoic acid => L-Valine. L-Valine + 2-Oxoglutarate <=> 3-Methyl-2-oxobutanoic acid + L-Glutamate (R01214, EC 2.6.1.42). Catalysed by branched-chain amino acid aminotransferase: ilvE (NMO_1704).
6. New starting compound: 2-Oxobutanoate => (S)-2-Aceto-2-hydroxybutanoate. Pyruvate + 2-Oxobutanoate <=> (S)-2-Aceto-2-hydroxybutanoate + CO2 (R08648, EC 2.2.1.6). Catalysed by acetolactate synthase I/II/III large subunit: ilvI; acetolactate synthase I/III small subunit: ilvH.
7. (S)-2-Aceto-2-hydroxybutanoate <=> (R)-3-Hydroxy-3-methyl-2-oxopentanoate (R05069, EC 1.1.1.86). Catalysed by ketol-acid reductoisomerase: ilvC.
8. (R)-3-Hydroxy-3-methyl-2-oxopentanoate <=> (R)-2,3-Dihydroxy-3-methylpentanoate. (R)-2,3-Dihydroxy-3-methylpentanoate + NADP+ <=> (R)-3-Hydroxy-3-methyl-2-oxopentanoate + NADPH + H+ (R05068, EC 1.1.1.86). Catalysed by ketol-acid reductoisomerase: ilvC.
9. (R)-2,3-Dihydroxy-3-methylpentanoate => (S)-3-Methyl-2-oxopentanoic acid. (R)-2,3-Dihydroxy-3-methylpentanoate <=> (S)-3-Methyl-2-oxopentanoic acid + H2O (R05070, EC 4.2.1.9). Catalysed by dihydroxy-acid dehydratase: ilvD.
10. (S)-3-Methyl-2-oxopentanoic acid => L-Isoleucine. L-Isoleucine + 2-Oxoglutarate <=> (S)-3-Methyl-2-oxopentanoic acid + L-Glutamate (R02199, EC 2.6.1.42). Catalysed by branched-chain amino acid aminotransferase: ilvE.

## Leucine biosynthesis, 2-oxoisovalerate => 2-oxoisocaproate (module M00432, complete in this genome)
1. 3-Methyl-2-oxobutanoic acid + Acetyl-CoA => alpha-Isopropylmalate. alpha-Isopropylmalate + CoA <=> Acetyl-CoA + 3-Methyl-2-oxobutanoic acid + H2O (R01213, EC 2.3.3.13). Catalysed by 2-isopropylmalate synthase: leuA (NMO_0973).
2. alpha-Isopropylmalate <=> (2R,3S)-3-Isopropylmalate. alpha-Isopropylmalate <=> 2-Isopropylmaleate + H2O (R03968, EC 4.2.1.33). Catalysed by 3-isopropylmalate/(R)-2-methylmalate dehydratase large subunit: leuC (NMO_1092); 3-isopropylmalate/(R)-2-methylmalate dehydratase small subunit: leuD (NMO_1094). Then: (2R,3S)-3-Isopropylmalate <=> 2-Isopropylmaleate + H2O (R04001, EC 4.2.1.33). Catalysed by 3-isopropylmalate/(R)-2-methylmalate dehydratase large subunit: leuC; 3-isopropylmalate/(R)-2-methylmalate dehydratase small subunit: leuD.
3. (2R,3S)-3-Isopropylmalate => 4-Methyl-2-oxopentanoate. (2R,3S)-3-Isopropylmalate + NAD+ <=> (2S)-2-Isopropyl-3-oxosuccinate + NADH + H+ (R04426, EC 1.1.1.85). Catalysed by 3-isopropylmalate dehydrogenase: leuB (NMO_1097). Then: 4-Methyl-2-oxopentanoate + CO2 <=> (2S)-2-Isopropyl-3-oxosuccinate (R01652). Non-enzymatic.

## Isoleucine biosynthesis, pyruvate => 2-oxobutanoate (module M00535, partly present)
1. Pyruvate => (R)-2-Methylmalate. Reaction R07399. No gene is listed for this step.
2. (R)-2-Methylmalate => 2-Methylmaleate. (R)-2-Methylmalate <=> 2-Methylmaleate + H2O (R03896, EC 4.2.1.35). Catalysed by 3-isopropylmalate/(R)-2-methylmalate dehydratase large subunit: leuC; 3-isopropylmalate/(R)-2-methylmalate dehydratase small subunit: leuD.
3. 2-Methylmaleate => D-erythro-3-Methylmalate. 2-Methylmaleate + H2O <=> D-erythro-3-Methylmalate (R03898, EC 4.2.1.35). Catalysed by 3-isopropylmalate/(R)-2-methylmalate dehydratase large subunit: leuC; 3-isopropylmalate/(R)-2-methylmalate dehydratase small subunit: leuD.
4. D-erythro-3-Methylmalate => 2-Oxobutanoate. 2-Oxobutanoate + CO2 + NADH + H+ <=> D-erythro-3-Methylmalate + NAD+ (R00994, EC 1.1.1.85). Catalysed by 3-isopropylmalate dehydrogenase: leuB.

## Further reactions
* L-Threonine => 2-Oxobutanoate. L-Threonine <=> 2-Oxobutanoate + Ammonia (R00996, EC 4.3.1.19). Catalysed by threonine dehydratase: ilvA (NMO_0755).
* 3-Methyl-2-oxobutanoic acid <=> L-Valine. L-Valine + Pyruvate <=> 3-Methyl-2-oxobutanoic acid + L-Alanine (R01215, EC 2.6.1.66). Catalysed by valine--pyruvate aminotransferase: avtA (NMO_0354); alanine-synthesizing transaminase: NMO_1303.
* L-Leucine <=> 4-Methyl-2-oxopentanoate. L-Leucine + 2-Oxoglutarate <=> 4-Methyl-2-oxopentanoate + L-Glutamate (R01090, EC 2.6.1.42). Catalysed by branched-chain amino acid aminotransferase: ilvE.

## Modules complete in this genome
* Valine/isoleucine biosynthesis, pyruvate => valine / 2-oxobutanoate => isoleucine (M00019)
* Isoleucine biosynthesis, threonine => 2-oxobutanoate => isoleucine (M00570)
* Leucine biosynthesis, 2-oxoisovalerate => 2-oxoisocaproate (M00432)
